De Novo Triacylglycerol Biosynthesis TG(18:2(9Z,12Z)/20:1(11Z)/22:4(7Z,10Z,13Z,16Z)) (SMP0066731, PW067741)

Organism: Mus musculus
Category: Metabolic
Propagated by homology from PW025120

Summary:
A triglyceride (TG, triacylglycerol, TAG, or triacylglyceride) is an ester derived from glycerol and three fatty acids. Triglycerides are the main constituents of body fat in humans and other animals, as well as vegetable fat. They are also present in the blood to enable the bidirectional transference of adipose fat and blood glucose from the liver, and are a major component of human skin oils (Wikipedia). De novo biosynthesis of triglycerides is also known as the phosphatidic acid pathway, and it is mainly associated with the liver and adipose tissue. All membrane-localized enzymes are coloured dark green in the image. First, dihydroxyacetone phosphate (or glycerone phosphate) from glycolysis is used by the cytosolic enzyme glycerol-3-phosphate dehydrogenase [NAD(+)] to synthesize sn-glycerol 3-phosphate. Second, the mitochondrial outer membrane enzyme glycerol-3-phosphate acyltransferase esterifies an acyl-group to the sn-1 position of sn-glycerol 3-phosphate to form 1-acyl-sn-glycerol 3-phosphate (lysophosphatidic acid or LPA). The next three steps are localized to the endoplasmic reticulum membrane. The enzyme 1-acyl-sn-glycerol-3-phosphate acyltransferase converts LPA into phosphatidic acid (1,2-diacyl-sn-glycerol 3-phosphate) by esterifying an acyl-group to the sn-2 position of the glycerol backbone. Next, magnesium-dependent phosphatidate phosphatase catalyzes the conversion of phosphatidic acid into diacylglycerol. Last, the enzyme diacylglycerol O-acyltransferase synthesizes triacylglycerol from diacylglycerol and a fatty acyl-CoA.

Proteins:
Diacylglycerol O-acyltransferase 1 (Dgat1, Q9Z2A7); Glycerol-3-phosphate acyltransferase 1, mitochondrial (Gpam, Q61586); Phosphatidate phosphatase LPIN1 (Lpin1, Q91ZP3); 1-acyl-sn-glycerol-3-phosphate acyltransferase beta (Agpat2, Q8K3K7); Glycerol-3-phosphate dehydrogenase [NAD(+)], cytoplasmic (Gpd1, P13707)

Metabolites:
Adrenoyl-CoA; Coenzyme A; DG(18:2(9Z,12Z)/20:1(11Z)/0:0); Dihydroxyacetone phosphate; Glycerol 3-phosphate; Gondoyl-CoA; Hydrogen Ion; LPA(18:2(9Z,12Z)/0:0); Linoleoyl-CoA; NAD; NADH; PA(18:2(9Z,12Z)/20:1(11Z)); Phosphate; TG(18:2(9Z,12Z)/20:1(11Z)/22:4(7Z,10Z,13Z,16Z)); Water

Reactions:
1. NADH + Dihydroxyacetone phosphate + Hydrogen Ion => NAD + Glycerol 3-phosphate; catalyst: Glycerol-3-phosphate dehydrogenase [NAD(+)], cytoplasmic (Gpd1)
2. Linoleoyl-CoA + Glycerol 3-phosphate => Coenzyme A + LPA(18:2(9Z,12Z)/0:0); catalyst: Glycerol-3-phosphate acyltransferase 1, mitochondrial (Gpam)
3. Transport: LPA(18:2(9Z,12Z)/0:0) [Mitochondrial Outer Membrane] => LPA(18:2(9Z,12Z)/0:0) [Endoplasmic Reticulum Membrane]
4. Gondoyl-CoA + LPA(18:2(9Z,12Z)/0:0) => Coenzyme A + PA(18:2(9Z,12Z)/20:1(11Z)); catalyst: 1-acyl-sn-glycerol-3-phosphate acyltransferase beta (Agpat2)
5. Water + PA(18:2(9Z,12Z)/20:1(11Z)) => DG(18:2(9Z,12Z)/20:1(11Z)/0:0) + Phosphate; catalyst: Phosphatidate phosphatase LPIN1 (Lpin1)
6. DG(18:2(9Z,12Z)/20:1(11Z)/0:0) + Adrenoyl-CoA => Coenzyme A + TG(18:2(9Z,12Z)/20:1(11Z)/22:4(7Z,10Z,13Z,16Z)); catalyst: Diacylglycerol O-acyltransferase 1 (Dgat1)

Linked pathways:
Glycolysis via Dihydroxyacetone phosphate

References:
PMID 8944226